filtered-Reactions.tbl (DriesClose/Validation-PaRMMoSaHN): adenine and adenosine salvage II
Organism: an organism or community that the file does not name
4 reactions and 2 genes.

1. AMP:diphosphate phospho-D-ribosyltransferase (rxn00139_c0), EC 2.4.2.7
   PRPP + Adenine -> H+ + AMP + PPi  (cytosol)
   Genes: OCPOBL_10820

2. GMP:diphosphate 5-phospho-alpha-D-ribosyltransferase (rxn00915_c0), EC 2.4.2.22
   PRPP + Guanine -> H+ + PPi + GMP  (cytosol)
   Genes: OCPOBL_10820 or OCPOBL_27870

3. 1-(5'-Phosphoribosyl)-5-amino-4-imidazolecarboxamide:pyrophosphate phosphoribosyltransferase (rxn03039_c0), EC 2.4.2.7
   PRPP + 5-Amino-4-imidazolecarboxyamide -> H+ + PPi + AICAR  (cytosol)
   Genes: OCPOBL_10820

4. adenine phosphoribosyltransferase (rxn12778_c0), EC 2.4.2.7
   H+ + PPi + AICAR <-> PRPP + C04051  (cytosol)
   Genes: OCPOBL_10820

Genes: OCPOBL_10820, OCPOBL_27870